One subsystem of Path2Models BMID000000141500, a genome-scale metabolic model of Enterobacter cloacae (strain SCF1): 29 reactions and 44 genes.
The model assigns no subsystems; reactions are grouped by the KEGG pathway of their KEGG reaction, so a group may be only a fragment of its pathway. Arrows are two-way because the pipeline did not curate directions.

1. 3-Hydroxypropionyl-CoA hydro-lyase, EC 4.2.1.116, 4.2.1.17
   H2O + acryloyl-CoA(4-) ⇌ 3-hydroxypropanoyl-CoA(4-)  (intracellular)
   Genes: Entcl_1392 or Entcl_2417 or Entcl_4192
   KEGG R03045

2. glycerone-phosphate phosphate-lyase (methylglyoxal-forming), EC 4.2.3.3
   methylglyoxal + phosphate ⇌ glycerone phosphate  (intracellular)
   Genes: Entcl_2834 or MetaCyc_GH9V_2886_MONOMER
   KEGG R01016

3. Acetyl-CoA:carbon-dioxide ligase (ADP-forming), EC 6.4.1.2
   H(+) + malonyl-CoA(5-) + ADP + phosphate ⇌ acetyl-CoA(4-) + ATP + bicarbonate  (intracellular)
   Genes: Entcl_0450 or Entcl_0451 or Entcl_1409 or Entcl_3552
   KEGG R00742

4. Acetyl-CoA:acetyl-CoA C-acetyltransferase, EC 2.3.1.16, 2.3.1.9
   CoA + acetoacetyl-CoA(4-) ⇌ 2 acetyl-CoA(4-)  (intracellular)
   Genes: Entcl_0883 or Entcl_1493
   KEGG R00238

5. 3-Oxopropanoate:NAD+ oxidoreductase (decarboxylating, CoA-acetylating), EC 1.2.1.-, 1.2.1.18, 1.2.1.27
   CoA + 3-oxopropanoate + NAD(+) ⇌ NADH(2-) + CO(2) + acetyl-CoA(4-)  (intracellular)
   Genes: Entcl_1257 or MetaCyc_GH9V_1285_MONOMER
   KEGG R00705

6. 3-Oxopropanoate:NADP+ oxidoreductase (decarboxylating, CoA-acetylating), EC 1.2.1.-, 1.2.1.18
   CO(2) + acetyl-CoA(4-) + NADPH ⇌ CoA + 3-oxopropanoate + NADP(+)  (intracellular)
   Genes: Entcl_1257
   KEGG R00706

7. beta-alanine:2-oxoglutarate aminotransferase, EC 2.6.1.19, 2.6.1.55
   3-oxopropanoate + L-glutamate ⇌ beta-alanine zwitterion + 2-oxoglutarate  (intracellular)
   Genes: Entcl_0285 or MetaCyc_GH9V_287_MONOMER
   KEGG R00908

8. L-Alanine:3-oxopropanoate aminotransferase, EC 2.6.1.18
   3-oxopropanoate + L-alanine zwitterion ⇌ beta-alanine zwitterion + pyruvate  (intracellular)
   Genes: Entcl_0285
   KEGG R00907

9. (2S,3R)-3-hydroxybutane-1,2,3-tricarboxylate pyruvate-lyase (succinate-forming), EC 4.1.3.30
   pyruvate + succinate(2-) ⇌ (2S,3R)-3-hydroxybutane-1,2,3-tricarboxylate  (intracellular)
   Genes: Entcl_1379 or MetaCyc_GH9V_1413_MONOMER
   KEGG R00409

10. (2S,3R)-3-Hydroxybutane-1,2,3-tricarboxylate hydro-lyase, EC 4.2.1.99
   (2S,3R)-3-hydroxybutane-1,2,3-tricarboxylate ⇌ (Z)-but-2-ene-1,2,3-tricarboxylate + H2O  (intracellular)
   Genes: Entcl_3608 or MetaCyc_GH9V_3682_MONOMER
   KEGG R04425

11. 2-Hydroxybutane-1,2,3-tricarboxylate hydro-lyase, EC 4.2.1.79
   (2R,3S)-2-methylcitrate ⇌ (Z)-but-2-ene-1,2,3-tricarboxylate + H2O  (intracellular)
   Genes: Entcl_1377
   KEGG R04424

12. 3-oxopropanoate:NADP+ oxidoreductase (CoA-malonylating), EC 1.2.1.-, 1.2.1.18, 1.2.1.75
   H(+) + malonyl-CoA(5-) + NADPH ⇌ CoA + 3-oxopropanoate + NADP(+)  (intracellular)
   Genes: Entcl_1257
   KEGG R00740

13. Acetoacetyl-CoA:acetate CoA-transferase, EC 2.8.3.8
   acetoacetate + acetyl-CoA(4-) ⇌ acetoacetyl-CoA(4-) + acetate  (intracellular)
   Genes: Entcl_1495 or Entcl_1496
   KEGG R01359

14. (S)-Methylmalonate semialdehyde:NAD+ oxidoreductase (CoA-propanoylating), EC 1.2.1.27
   CoA + NAD(+) + (S)-methylmalonate semialdehyde ⇌ NADH(2-) + CO(2) + propionyl-CoA(4-)  (intracellular)
   Genes: Entcl_1257
   KEGG R00935

15. (S)-methylmalonyl-CoA carboxy-lyase (propanoyl-CoA-forming), EC 4.1.1.41
   H(+) + (S)-methylmalonyl-CoA(5-) ⇌ CO(2) + propionyl-CoA(4-)  (intracellular)
   Genes: Entcl_0835
   KEGG R00923

16. propanal:NAD+ oxidoreductase (CoA-acylating), EC 1.2.1.10, 1.2.1.27
   H(+) + NADH(2-) + propionyl-CoA(4-) ⇌ CoA + NAD(+) + propanal  (intracellular)
   Genes: Entcl_1746
   KEGG R09097

17. Propane-1,3-diol:NAD+ 1-oxidoreductase, EC 1.1.1.1, 1.1.1.202
   H(+) + NADH(2-) + propanal ⇌ propan-1-ol + NAD(+)  (intracellular)
   Genes: Entcl_1745
   KEGG R02377

18. Propane-1,2-diol:NAD+ oxidoreductase, EC 1.1.1.77
   H(+) + NADH(2-) + (S)-lactaldehyde ⇌ propane-1,2-diol + NAD(+)  (intracellular)
   Genes: Entcl_3258
   KEGG R02257

19. propane-1,2-diol hydro-lyase, EC 4.2.1.28
   H2O + propanal ⇌ propane-1,2-diol  (intracellular)
   Genes: Entcl_1755 or Entcl_1756 or Entcl_1757
   KEGG R02376

20. 3-Oxopropanoate:NAD+ oxidoreductase (decarboxylating, CoA-acetylating), EC 1.2.1.18
   H(+) + NADH(2-) + (R)-methylmalonyl-CoA(5-) ⇌ CoA + NAD(+) + (S)-methylmalonate semialdehyde  (intracellular)
   Genes: Entcl_1257
   KEGG R03381

21. propanoyl-CoA:phosphate propanoyltransferase, EC 2.3.1.8, 2.3.1.n10
   CoA + propanoyl phosphate ⇌ propionyl-CoA(4-) + phosphate  (intracellular)
   Genes: Entcl_1432 or Entcl_1750
   KEGG R00921

22. propanoyl-CoA:formate C-propanoyltransferase, EC 2.3.1.54
   formate + propionyl-CoA(4-) ⇌ CoA + 2-oxobutanoate  (intracellular)
   Genes: Entcl_0584 or Entcl_2880 or Entcl_2993 or Entcl_4289
   KEGG R06987

23. Propionyladenylate:CoA propionyltransferase, EC 6.2.1.1, 6.2.1.17
   H(+) + AMP + propionyl-CoA(4-) ⇌ CoA + propanoyl-AMP(1-)  (intracellular)
   Genes: Entcl_1376 or Entcl_4090
   KEGG R00926

24. ATP:propanoate adenylyltransferase, EC 2.8.3.1, 6.2.1.1, 6.2.1.17
   H(+) + ATP + propionate ⇌ diphosphate(3-) + propanoyl-AMP(1-)  (intracellular)
   Genes: Entcl_1376 or Entcl_4090
   KEGG R01354

25. propanoyl-CoA:oxaloacetate C-propanoyltransferase (thioester-hydrolysing, 1-carboxyethyl-forming), EC 2.3.3.5, 4.1.3.31
   H2O + oxaloacetate + propionyl-CoA(4-) ⇌ H(+) + (2R,3S)-2-methylcitrate + CoA  (intracellular)
   Genes: Entcl_1378
   KEGG R00931

26. ATP:propanoate phosphotransferase, EC 2.7.2.1, 2.7.2.15
   ATP + propionate ⇌ propanoyl phosphate + ADP  (intracellular)
   Genes: Entcl_0583 or Entcl_1433 or Entcl_1740
   KEGG R01353

27. Succinate:CoA ligase (ADP-forming), EC 6.2.1.4, 6.2.1.5
   ADP + phosphate + succinyl-CoA(5-) ⇌ CoA + succinate(2-) + ATP  (intracellular)
   Genes: Entcl_3098 or Entcl_3099
   KEGG R00405

28. Succinate:CoA ligase (GDP-forming), EC 6.2.1.4
   H(+) + CoA + succinate(2-) + GTP ⇌ GDP(2-) + phosphate + succinyl-CoA(5-)  (intracellular)
   Genes: Entcl_3098 or Entcl_3099
   KEGG R00432

29. (R)-Methylmalonyl-CoA CoA-carbonylmutase, EC 5.4.99.2
   succinyl-CoA(5-) ⇌ (R)-methylmalonyl-CoA(5-)  (intracellular)
   Genes: Entcl_0837
   KEGG R00833

Genes: Entcl_3098, Entcl_3099, Entcl_0883, Entcl_1493, Entcl_0837, Entcl_1257, Entcl_1392, Entcl_2417, Entcl_4192, MetaCyc_GH9V_1285_MONOMER, Entcl_0285, MetaCyc_GH9V_287_MONOMER, Entcl_1755, Entcl_1756, Entcl_1757, Entcl_1745, Entcl_1746, Entcl_2834, MetaCyc_GH9V_2886_MONOMER, Entcl_3258, Entcl_0450, Entcl_0451, Entcl_1409, Entcl_3552, Entcl_1432, Entcl_1750, Entcl_0584, Entcl_2880, Entcl_2993, Entcl_4289, Entcl_0583, Entcl_1433, Entcl_1740, Entcl_1377, Entcl_3608, MetaCyc_GH9V_3682_MONOMER, Entcl_0835, Entcl_1376, Entcl_4090, Entcl_1379, MetaCyc_GH9V_1413_MONOMER, Entcl_1378, Entcl_1495, Entcl_1496

Subsystem: Propanoate metabolism